L-valine biosynthesis in an organism or community that the file does not name
Subsystem of GCA_025147325.1 (dienerlab/2026_strain_course), a genome-scale metabolic model of an organism or community that the file does not name. It holds 15 reactions and 3 genes.

reaction | equation | compartment | EC | gene rule | PMID
L-Leucine:2-oxoglutarate aminotransferase | 2-Oxoglutarate + L-Leucine ⇌ L-Glutamate + 4MOP | cytosol | 2.6.1.42 | CP102262_1_1194 | -
L-Valine:2-oxoglutarate aminotransferase | 2-Oxoglutarate + L-Valine ⇌ L-Glutamate + 3-Methyl-2-oxobutanoate | cytosol | 2.6.1.42 | CP102262_1_1194 | -
L-Isoleucine:2-oxoglutarate aminotransferase | 2-Oxoglutarate + L-Isoleucine ⇌ L-Glutamate + 3MOP | cytosol | 2.6.1.42 | CP102262_1_1194 | -
2,3-Dihydroxy-3-methylbutanoate hydro-lyase | 2,3-Dihydroxy-isovalerate → H2O + 3-Methyl-2-oxobutanoate | cytosol | 4.2.1.9 | CP102262_1_3345 | -
(R)-2,3-Dihydroxy-3-methylbutanoate hydro-lyase | (2R)-2,3-dihydroxy-3-methylbutanoate → H2O + 3-Methyl-2-oxobutanoate | cytosol | 4.2.1.9 | CP102262_1_3345 | -
pyruvate:pyruvate acetaldehydetransferase (decarboxylating) | 2 Pyruvate + H+ → CO2 + ALCTT | cytosol | 2.2.1.6 | CP102262_1_3344 | -
2-Acetolactate pyruvate-lyase (carboxylating) | ALCTT + TPP ⇌ Pyruvate + 2-Hydroxyethyl-ThPP | cytosol | 2.2.1.6 | CP102262_1_3344 | -
pyruvate:thiamin diphosphate acetaldehydetransferase (decarboxylating) | Pyruvate + H+ + TPP → CO2 + 2-Hydroxyethyl-ThPP | cytosol | 2.2.1.6 | CP102262_1_3344 | -
(S)-2-Aceto-2-hydroxybutanoate pyruvate-lyase (carboxylating) | 2-Hydroxyethyl-ThPP + 2-Oxobutyrate ⇌ TPP + 2-Aceto-2-hydroxybutanoate | cytosol | 2.2.1.6 | CP102262_1_3344 | -
(S)-2-Acetolactate pyruvate-lyase (carboxylating) | TPP + (2S)-2-hydroxy-2-methyl-3-oxobutanoate ⇌ Pyruvate + 2-Hydroxyethyl-ThPP | cytosol | 2.2.1.6 | CP102262_1_3344 | -
pyruvate:2-oxobutanoate acetaldehydetransferase (decarboxylating) | Pyruvate + H+ + 2-Oxobutyrate → CO2 + 2-Aceto-2-hydroxybutanoate | cytosol | 2.2.1.6 | CP102262_1_3344 | -
ketol-acid reductoisomerase (2-Acetolactate) | H+ + NADPH + 2-Aceto-2-hydroxybutanoate ⇌ NADP + 2,3-Dihydroxy-3-methylvalerate | cytosol | 1.1.1.383 | - | -
(R)-2,3-Dihydroxy-3-methylpentanoate hydro-lyase | 2,3-Dihydroxy-3-methylvalerate → H2O + 3MOP | cytosol | 4.2.1.9 | CP102262_1_3345 | -
dihydroxy-acid dehydratase (2,3-dihydroxy-3-methylpentanoate) | 2,3-Dihydroxy-3-methylvalerate → H2O + (R)-2-Oxo-3-methylpentanoate | cytosol | 4.2.1.9 | CP102262_1_3345 | -
pyruvate:pyruvate acetaldehydetransferase (decarboxylating) | 2 Pyruvate + H+ → CO2 + (2S)-2-hydroxy-2-methyl-3-oxobutanoate | cytosol | 2.2.1.6 | CP102262_1_3344 | -